One subsystem of S1SBMLmodel (MolecularBioinformatics/NAD-GSMM), a genome-scale metabolic model of Homo sapiens: 7 reactions and 3 genes.

1. LYSOXc MitoCore L-Lysine + Oxygen + H2O --> 6-Amino-2-oxohexanoate + Ammonia + Hydrogen peroxide, EC 1.4.3.14
   H2O + L-Lysine + Oxygen → 6-Amino-2-oxohexanoate + Hydrogen peroxide + Ammonia  (unknownCompartment1)
   Genes: unknown gene

2. PPD2CSPc MitoCore 6-Amino-2-oxohexanoate --> delta1-Piperideine-2-carboxylate + H2O
   6-Amino-2-oxohexanoate ⇌ delta1-Piperideine-2-carboxylate + H2O  (unknownCompartment1)
   Genes: COBRAProtein239 [Non-Enzymatic]
   Note: Non-Enzymatic

3. 1PPDCRc MitoCore delta1-Piperideine-2-carboxylate + NADH + H+ --> L-Pipecolate + NAD+, EC 1.5.1.1, 1.5.1.21
   delta1-Piperideine-2-carboxylate + H + NADH → L-Pipecolate + NAD  (unknownCompartment1)
   Genes: unknown gene

4. LPCOXc MitoCore L-Pipecolate + Oxygen --> (S)-2,3,4,5-Tetrahydropyridine-2-carboxylate + Hydrogen peroxide, EC 1.5.3.7
   L-Pipecolate + Oxygen → H + Hydrogen peroxide + (S)-2,3,4,5-Tetrahydropyridine-2-carboxylate  (unknownCompartment1)
   Genes: PIPOX

5. RE1254C (S)-2,3,4,5-Tetrahydropyridine-2-carboxylate + H2O --> L-2-Aminoadipate 6-semialdehyde, EC 1.4.1.18
   H + H2O + (S)-2,3,4,5-Tetrahydropyridine-2-carboxylate ⇌ L-2-Aminoadipate 6-semialdehyde  (unknownCompartment1)
   Genes: unknown gene

6. r0594 L-2-Aminoadipate6-semialdehyde+NAD++H2O-->L-2-Aminoadipate+NADH+H+, EC 1.2.1.31
   H2O + L-2-Aminoadipate 6-semialdehyde + NAD → 2 H + L-2-Aminoadipate + NADH  (unknownCompartment1)
   Genes: ALDH7A1

7. 1PPDCRc NADPH MitoCore delta1-Piperideine-2-carboxylate + NADPH + H+ --> L-Pipecolate + NADP+, EC 1.5.1.1, 1.5.1.21
   delta1-Piperideine-2-carboxylate + H + NADPH → L-Pipecolate + NADP  (unknownCompartment1)
   Genes: unknown gene

Subsystem: Lysine degradation (L-pipecolate pathway)